# Biosynthesis of secondary metabolites - Clostridium botulinum Ba4 (part 2 of 2)
KEGG pathway cbi01110
Organism: Clostridium botulinum Ba4 (Prokaryotes > Bacteria > Clostridia > Clostridium)
Projected from a reference pathway through KEGG orthologs, so not all of it need apply to this organism.

[Further reactions]
Pyruvate <=> Phosphoenolpyruvate. ATP + Pyruvate <=> ADP + Phosphoenolpyruvate (R00200, EC 2.7.1.40). Catalysed by pyruvate kinase: pykA (CLJ_B3675).
Pyruvate <=> Acetyl-CoA. Pyruvate + CoA + NAD+ <=> Acetyl-CoA + CO2 + NADH + H+ (R00209, EC 1.2.1.104). Catalysed by dihydrolipoyl dehydrogenase: CLJ_B0772, acoL; pyruvate dehydrogenase E2 component (dihydrolipoyllysine-residue acetyltransferase): acoC (CLJ_B1742).
Pyruvate <=> Acetyl-CoA. 2 Reduced ferredoxin + Acetyl-CoA + CO2 + 2 H+ <=> 2 Oxidized ferredoxin + Pyruvate + CoA (R01196, EC 1.2.7.1, 1.2.7.11). Catalysed by 2-oxoglutarate/2-oxoacid ferredoxin oxidoreductase subunit alpha: CLJ_B3730; 2-oxoglutarate/2-oxoacid ferredoxin oxidoreductase subunit beta: CLJ_B3729; pyruvate-ferredoxin/flavodoxin oxidoreductase: CLJ_B1234, CLJ_B2987.
Dopamine <=> 3,4-Dihydroxyphenylacetaldehyde. Dopamine + H2O + Oxygen <=> 3,4-Dihydroxyphenylacetaldehyde + Ammonia + Hydrogen peroxide (R04300, EC 1.4.3.4). Catalysed by monoamine oxidase: CLJ_B1237.
L-Tyrosine <=> 3-(4-Hydroxyphenyl)pyruvate. L-Tyrosine + 2-Oxoglutarate <=> 3-(4-Hydroxyphenyl)pyruvate + L-Glutamate (R00734, EC 2.6.1.1, 2.6.1.9). Catalysed by aspartate aminotransferase: aspB_1, aspB; histidinol-phosphate aminotransferase: hisC; aspartate aminotransferase: CLJ_B1059.
Dimethylallyl diphosphate <=> tRNA containing 6-isopentenyladenosine. Dimethylallyl diphosphate + tRNA adenine <=> Diphosphate + tRNA containing 6-isopentenyladenosine (R01122, EC 2.5.1.75). Catalysed by tRNA dimethylallyltransferase: miaA (CLJ_B1976).
Dimethylallyl diphosphate <=> 1-Hydroxy-2-methyl-2-butenyl 4-diphosphate. Dimethylallyl diphosphate + 2 Oxidized ferredoxin + H2O <=> 1-Hydroxy-2-methyl-2-butenyl 4-diphosphate + 2 Reduced ferredoxin + 2 H+ (R08210, EC 1.17.7.4). Catalysed by 4-hydroxy-3-methylbut-2-en-1-yl diphosphate reductase: CLJ_B1985.
Menaquinone <=> Menaquinol. Menaquinone + H+ + NADH <=> Menaquinol + NAD+ (R02964, EC 1.6.5.2). Catalysed by NAD(P)H dehydrogenase (quinone): CLJ_B0889.
Phylloquinol <=> Phylloquinone. Phylloquinone + NADH + H+ <=> Phylloquinol + NAD+ (R03816, EC 1.6.5.2). Catalysed by NAD(P)H dehydrogenase (quinone): CLJ_B0889.
2-Oxoglutarate <=> Succinyl-CoA. 2 Reduced ferredoxin + Succinyl-CoA + CO2 + 2 H+ <=> 2 Oxidized ferredoxin + 2-Oxoglutarate + CoA (R01197, EC 1.2.7.11, 1.2.7.3). Catalysed by 2-oxoglutarate/2-oxoacid ferredoxin oxidoreductase subunit alpha: CLJ_B3730; 2-oxoglutarate/2-oxoacid ferredoxin oxidoreductase subunit beta: CLJ_B3729; 2-oxoglutarate ferredoxin oxidoreductase subunit delta: CLJ_B3731.
2-Oxoglutarate <=> Succinyl-CoA. 2-Oxoglutarate + CoA + NAD+ <=> Succinyl-CoA + CO2 + NADH + H+ (R08549, EC 1.2.1.105). Catalysed by dihydrolipoyl dehydrogenase: CLJ_B0772, acoL.
L-Glutamate <=> 2-Oxoglutarate. 2 L-Glutamate + NADP+ <=> L-Glutamine + 2-Oxoglutarate + NADPH + H+ (R00114, EC 1.4.1.13). Catalysed by glutamate synthase (NADPH) small chain: gltA_1 (CLJ_B1754), gltA_2 (CLJ_B3585).
Uroporphyrinogen I <=> Coproporphyrinogen I. Uroporphyrinogen I <=> Coproporphyrinogen I + 4 CO2 (R04972, EC 4.1.1.37). Catalysed by uroporphyrinogen decarboxylase: CLJ_B2455.
3-Phospho-D-glycerate <=> 3-Phospho-D-glyceroyl phosphate. ATP + 3-Phospho-D-glycerate <=> ADP + 3-Phospho-D-glyceroyl phosphate (R01512, EC 2.7.2.3). Catalysed by phosphoglycerate kinase: pgk (CLJ_B0275).
3-Phospho-D-glycerate <=> 3-Phosphonooxypyruvate. 3-Phospho-D-glycerate + NAD+ <=> 3-Phosphonooxypyruvate + NADH + H+ (R01513, EC 1.1.1.95). Catalysed by D-3-phosphoglycerate dehydrogenase / 2-oxoglutarate reductase: CLJ_B1174.
L-Serine <=> Pyruvate. L-Serine <=> Pyruvate + Ammonia (R00220, EC 4.3.1.17, 4.3.1.19). Catalysed by L-serine dehydratase: sdhB (CLJ_B1255), sdhA (CLJ_B1256); threonine dehydratase: ilvA (CLJ_B3814).
L-Cystathionine <=> L-Homocysteine. L-Cystathionine + H2O <=> L-Homocysteine + Ammonia + Pyruvate (R01286, EC 4.4.1.13). Catalysed by cysteine-S-conjugate beta-lyase: metC (CLJ_B0792); cysteine-S-conjugate beta-lyase: CLJ_B1515, CLJ_B2169.
L-Homocysteine <=> L-Methionine. 5-Methyltetrahydrofolate + L-Homocysteine <=> Tetrahydrofolate + L-Methionine (R00946, EC 2.1.1.13). Catalysed by 5-methyltetrahydrofolate--homocysteine methyltransferase: CLJ_B1734.
2-Oxo-5-methylthiopentanoic acid <=> Homomethionine. 2-Oxo-5-methylthiopentanoic acid + L-Amino acid <=> Homomethionine + 2-Oxo acid (R08622, EC 2.6.1.-). Catalysed by branched-chain amino acid aminotransferase: ilvE, CLJ_B2983.
D-Glycerate <=> 2-Phospho-D-glycerate. D-Glycerate + ATP <=> 2-Phospho-D-glycerate + ADP (R08572, EC 2.7.1.165). Catalysed by glycerate 2-kinase: glxK (CLJ_B2445).
2-Phospho-D-glycerate <=> Phosphoenolpyruvate. 2-Phospho-D-glycerate <=> Phosphoenolpyruvate + H2O (R00658, EC 4.2.1.11). Catalysed by enolase 1/2/3: eno (CLJ_B0278).
2-Phospho-D-glycerate <=> 3-Phospho-D-glycerate (R01518, EC 5.4.2.12). Catalysed by 2,3-bisphosphoglycerate-independent phosphoglycerate mutase: gpmI (CLJ_B0277).
Ammonia <=> Carbamoyl phosphate. ATP + Ammonia + HCO3- <=> ADP + Carbamoyl phosphate + H2O (R00150, EC 2.7.2.2). Catalysed by carbamate kinase: arcC (CLJ_B2824).
Ammonia <=> L-Glutamine. L-Glutamine + H2O <=> L-Glutamate + Ammonia (R00256, EC 3.5.1.2, 6.3.5.5). Catalysed by glutaminase: glsA (CLJ_B3035); carbamoyl-phosphate synthase large subunit: CLJ_B2950.
L-Proline <=> (S)-1-Pyrroline-5-carboxylate. L-Proline + NAD+ <=> (S)-1-Pyrroline-5-carboxylate + NADH + H+ (R01248, EC 1.5.1.2). Catalysed by pyrroline-5-carboxylate reductase: proC (CLJ_B3454).
L-Proline <=> (S)-1-Pyrroline-5-carboxylate. L-Proline + NADP+ <=> (S)-1-Pyrroline-5-carboxylate + NADPH + H+ (R01251, EC 1.5.1.2). Catalysed by pyrroline-5-carboxylate reductase: proC.
ATP + Glycerol <=> ADP + sn-Glycerol 3-phosphate (R00847, EC 2.7.1.30). Catalysed by glycerol kinase: glpK (CLJ_B3012).
Links Glycerol and Glycerone. Glycerol + NAD+ <=> Glycerone + NADH + H+ (R01034, EC 1.1.1.6). Catalysed by glycerol dehydrogenase: dhaD (CLJ_B1021), CLJ_B2203.
ATP + Glycerone <=> ADP + Glycerone phosphate (R01011, EC 2.7.1.29). Catalysed by triose/dihydroxyacetone kinase / FAD-AMP lyase (cyclizing): dhaKL (CLJ_B1020).
ADP <=> ATP. ATP + H2O <=> ADP + Orthophosphate (R00086, EC 3.6.1.15). Catalysed by nucleoside-triphosphatase: CLJ_B3148.
Links D-Glyceraldehyde and D-Glycerate. D-Glyceraldehyde + NAD+ + H2O <=> D-Glycerate + NADH + H+ (R01752, EC 1.2.1.3). Catalysed by aldehyde dehydrogenase (NAD+): CLJ_B1148.
Links Triacylglycerol and 1,2-Diacyl-sn-glycerol. Triacylglycerol + H2O <=> 1,2-Diacyl-sn-glycerol + Fatty acid (R02250, EC 3.1.1.3). Catalysed by triacylglycerol lipase: lipA (CLJ_B0899), CLJ_B2275.
CDP-diacylglycerol <=> Phosphatidylserine. CDP-diacylglycerol + L-Serine <=> CMP + Phosphatidylserine (R01800, EC 2.7.8.8). Catalysed by CDP-diacylglycerol---serine O-phosphatidyltransferase: pssA (CLJ_B0245).
Phosphatidylserine <=> Phosphatidylethanolamine. Phosphatidylserine <=> Phosphatidylethanolamine + CO2 (R02055, EC 4.1.1.65). Catalysed by phosphatidylserine decarboxylase: psd (CLJ_B0027).
Phosphatidate <=> CDP-diacylglycerol. CTP + Phosphatidate <=> Diphosphate + CDP-diacylglycerol (R01799, EC 2.7.7.41). Catalysed by phosphatidate cytidylyltransferase: cdsA (CLJ_B2654).
Phosphatidate <=> 1-Acyl-sn-glycerol 3-phosphate. Phosphatidate + CoA <=> 1-Acyl-sn-glycerol 3-phosphate + Acyl-CoA (R02241, EC 2.3.1.51). Catalysed by 1-acyl-sn-glycerol-3-phosphate acyltransferase: plsD (CLJ_B0256), CLJ_B0484.
Phosphatidylcholine <=> 1,2-Diacyl-sn-glycerol. Phosphatidylcholine + H2O <=> 1,2-Diacyl-sn-glycerol + Choline phosphate (R01312, EC 3.1.4.3). Catalysed by phospholipase C: CLJ_B2864.
1,2-Diacyl-sn-glycerol <=> Phosphatidate. ATP + 1,2-Diacyl-sn-glycerol <=> ADP + Phosphatidate (R02240, EC 2.7.1.107). Catalysed by diacylglycerol kinase (ATP): CLJ_B3204.
Phosphatidylethanolamine <=> 1,2-Diacyl-sn-glycerol. Phosphatidylethanolamine + H2O <=> 1,2-Diacyl-sn-glycerol + Ethanolamine phosphate (R02052, EC 3.1.4.3). Catalysed by phospholipase C: CLJ_B2864.
sn-Glycerol 3-phosphate <=> Glycerone phosphate. sn-Glycerol 3-phosphate + NAD+ <=> Glycerone phosphate + NADH + H+ (R00842, EC 1.1.1.94). Catalysed by glycerol-3-phosphate dehydrogenase (NAD(P)+): CLJ_B2749.
sn-Glycerol 3-phosphate <=> Glycerone phosphate. sn-Glycerol 3-phosphate + NADP+ <=> Glycerone phosphate + NADPH + H+ (R00844, EC 1.1.1.94). Catalysed by glycerol-3-phosphate dehydrogenase (NAD(P)+): CLJ_B2749.
sn-Glycerol 3-phosphate <=> Glycerone phosphate. sn-Glycerol 3-phosphate + FAD <=> Glycerone phosphate + FADH2 (R00848, EC 1.1.5.3). Catalysed by glycerol-3-phosphate dehydrogenase: CLJ_B1118, CLJ_B2456.
sn-Glycerol 3-phosphate <=> 1-Acyl-sn-glycerol 3-phosphate. Acyl phosphate + sn-Glycerol 3-phosphate <=> 1-Acyl-sn-glycerol 3-phosphate + Orthophosphate (R12241, EC 2.3.1.275). Catalysed by acyl phosphate:glycerol-3-phosphate acyltransferase: plsY (CLJ_B2363).
D-Ribulose 5-phosphate <=> D-Xylulose 5-phosphate (R01529, EC 5.1.3.1). Catalysed by ribulose-phosphate 3-epimerase: rpe (CLJ_B2732).
D-Fructose 6-phosphate <=> D-Fructose 1,6-bisphosphate. ATP + D-Fructose 6-phosphate <=> ADP + D-Fructose 1,6-bisphosphate (R00756, EC 2.7.1.11). Catalysed by 6-phosphofructokinase 1: pfkA (CLJ_B3676).
D-Fructose 1,6-bisphosphate <=> Glycerone phosphate + D-Glyceraldehyde 3-phosphate (R01068, EC 4.1.2.13). Catalysed by fructose-bisphosphate aldolase, class II: fba (CLJ_B0240).
D-Glyceraldehyde 3-phosphate <=> Glycerone phosphate (R01015, EC 5.3.1.1). Catalysed by triosephosphate isomerase (TIM): tpiA (CLJ_B0276).
D-Glyceraldehyde 3-phosphate <=> 3-Phospho-D-glyceroyl phosphate. D-Glyceraldehyde 3-phosphate + Orthophosphate + NAD+ <=> 3-Phospho-D-glyceroyl phosphate + NADH + H+ (R01061, EC 1.2.1.12, 1.2.1.59). Catalysed by glyceraldehyde 3-phosphate dehydrogenase (phosphorylating): gap_1 (CLJ_B0274); glyceraldehyde-3-phosphate dehydrogenase (NAD(P)+) (phosphorylating): gap_2 (CLJ_B1144).
D-Glyceraldehyde 3-phosphate <=> 3-Phospho-D-glyceroyl phosphate. D-Glyceraldehyde 3-phosphate + Orthophosphate + NADP+ <=> 3-Phospho-D-glyceroyl phosphate + NADPH + H+ (R01063, EC 1.2.1.59). Catalysed by glyceraldehyde-3-phosphate dehydrogenase (NAD(P)+) (phosphorylating): gap_2.
D-Glyceraldehyde 3-phosphate + D-Fructose 6-phosphate <=> D-Erythrose 4-phosphate + D-Xylulose 5-phosphate. D-Fructose 6-phosphate + D-Glyceraldehyde 3-phosphate <=> D-Erythrose 4-phosphate + D-Xylulose 5-phosphate (R01067, EC 2.2.1.1). Catalysed by transketolase: CLJ_B3697, CLJ_B3698.
D-Glyceraldehyde 3-phosphate + Sedoheptulose 7-phosphate <=> D-Xylulose 5-phosphate + D-Ribose 5-phosphate. Sedoheptulose 7-phosphate + D-Glyceraldehyde 3-phosphate <=> D-Ribose 5-phosphate + D-Xylulose 5-phosphate (R01641, EC 2.2.1.1). Catalysed by transketolase: CLJ_B3697, CLJ_B3698.
D-Ribose 5-phosphate <=> 5-Phospho-alpha-D-ribose 1-diphosphate. ATP + D-Ribose 5-phosphate <=> AMP + 5-Phospho-alpha-D-ribose 1-diphosphate (R01049, EC 2.7.6.1). Catalysed by ribose-phosphate pyrophosphokinase: prsA (CLJ_B3874).
D-Ribose 5-phosphate <=> D-Ribulose 5-phosphate (R01056, EC 5.3.1.6). Catalysed by ribose 5-phosphate isomerase B: rpiB (CLJ_B0182).
D-Glyceraldehyde 3-phosphate + Sedoheptulose 7-phosphate <=> D-Erythrose 4-phosphate + D-Fructose 6-phosphate. Sedoheptulose 7-phosphate + D-Glyceraldehyde 3-phosphate <=> D-Erythrose 4-phosphate + D-Fructose 6-phosphate (R08575, EC 2.2.1.2). Catalysed by transaldolase: CLJ_B1340, CLJ_B2361.
D-Fructose 6-phosphate <=> D-Fructose 1,6-bisphosphate. D-Fructose 1,6-bisphosphate + H2O <=> D-Fructose 6-phosphate + Orthophosphate (R00762, EC 3.1.3.11). Catalysed by fructose-1,6-bisphosphatase II: glpX (CLJ_B2846); fructose-1,6-bisphosphatase III: CLJ_B0592.
L-2-Aminoadipate <=> 2-Oxoadipate. L-2-Aminoadipate + 2-Oxoglutarate <=> 2-Oxoadipate + L-Glutamate (R01939, EC 2.6.1.39). Catalysed by 2-aminoadipate transaminase: CLJ_B1980.
2-Oxoadipate <=> Glutaryl-CoA. 2-Oxoadipate + CoA + NAD+ <=> Glutaryl-CoA + CO2 + NADH + H+ (R01933, EC 1.2.1.-). Catalysed by dihydrolipoyl dehydrogenase: CLJ_B0772, acoL.
S-Adenosyl-L-methionine <=> S-Adenosylmethioninamine. S-Adenosyl-L-methionine + H+ <=> S-Adenosylmethioninamine + CO2 (R00178, EC 4.1.1.50). Catalysed by S-adenosylmethionine decarboxylase: speD (CLJ_B3649).
L-Arginine <=> L-Citrulline. L-Arginine + H2O <=> L-Citrulline + Ammonia (R00552, EC 3.5.3.6). Catalysed by arginine deiminase: arcA_1 (CLJ_B0099), arcA_2 (CLJ_B1694).
L-Arginine <=> Agmatine. L-Arginine <=> Agmatine + CO2 (R00566, EC 4.1.1.19). Catalysed by arginine decarboxylase: CLJ_B3383.
Agmatine <=> N-Carbamoylputrescine. Agmatine + H2O <=> N-Carbamoylputrescine + Ammonia (R01416, EC 3.5.3.12). Catalysed by agmatine deiminase: CLJ_B0937.
Isocitrate <=> 2-Oxoglutarate. Isocitrate + NAD+ <=> 2-Oxoglutarate + CO2 + NADH + H+ (R00709, EC 1.1.1.41). Catalysed by isocitrate dehydrogenase (NAD+): CLJ_B0487.
(S)-Malate <=> Fumarate. (S)-Malate <=> Fumarate + H2O (R01082, EC 4.2.1.2). Catalysed by fumarate hydratase subunit alpha: CLJ_B3750; fumarate hydratase subunit beta: CLJ_B3749.
D-Glucose 1-phosphate <=> alpha-D-Glucose 6-phosphate (R00959, EC 5.4.2.2). Catalysed by phosphoglucomutase: CLJ_B3381, CLJ_B3958.
alpha-D-Glucose 6-phosphate <=> beta-D-Glucose 6-phosphate (R02739, EC 5.3.1.9). Catalysed by glucose-6-phosphate isomerase: pgi (CLJ_B3559).
alpha-D-Glucose 6-phosphate <=> beta-D-Fructose 6-phosphate (R02740, EC 5.3.1.9). Catalysed by glucose-6-phosphate isomerase: pgi.
alpha-D-Glucose 6-phosphate <=> D-Fructose 6-phosphate (R13199, EC 5.3.1.9). Catalysed by glucose-6-phosphate isomerase: pgi.
D-Glucose 1-phosphate <=> D-Glucose 6-phosphate (R08639, EC 5.4.2.2). Catalysed by phosphoglucomutase: CLJ_B3381, CLJ_B3958.
D-Glucose 6-phosphate <=> D-Glucose. ATP + D-Glucose <=> ADP + D-Glucose 6-phosphate (R00299, EC 2.7.1.2). Catalysed by glucokinase: CLJ_B1711.
D-Glucose 6-phosphate <=> D-Fructose 6-phosphate (R00771, EC 5.3.1.9). Catalysed by glucose-6-phosphate isomerase: pgi.
L-Homoserine <=> O-Succinyl-L-homoserine. Succinyl-CoA + L-Homoserine <=> CoA + O-Succinyl-L-homoserine (R01777, EC 2.3.1.46). Catalysed by homoserine O-succinyltransferase/O-acetyltransferase: metA (CLJ_B2060).
L-Threonine <=> Glycine. L-Threonine <=> Glycine + Acetaldehyde (R00751, EC 4.1.2.48). Catalysed by threonine aldolase: CLJ_B2444.
L-Threonine <=> 2-Oxobutanoate. L-Threonine <=> 2-Oxobutanoate + Ammonia (R00996, EC 4.3.1.19). Catalysed by threonine dehydratase: ilvA.
Aminofructose 6-phosphate <=> Iminoerythrose 4-phosphate. Aminofructose 6-phosphate + D-Ribose 5-phosphate <=> Iminoerythrose 4-phosphate + Sedoheptulose 7-phosphate (R06590, EC 2.2.1.1). Catalysed by transketolase: CLJ_B3697, CLJ_B3698.
AMP <=> ADP. ATP + AMP <=> 2 ADP (R00127, EC 2.7.4.3). Catalysed by adenylate kinase: adk (CLJ_B3768).
IMP <=> 1-(5'-Phosphoribosyl)-5-formamido-4-imidazolecarboxamide. IMP + H2O <=> 1-(5'-Phosphoribosyl)-5-formamido-4-imidazolecarboxamide (R01127, EC 3.5.4.10). Catalysed by phosphoribosylaminoimidazolecarboxamide formyltransferase / IMP cyclohydrolase: purH (CLJ_B3128).
IMP <=> Xanthosine 5'-phosphate. IMP + NAD+ + H2O <=> Xanthosine 5'-phosphate + NADH + H+ (R01130, EC 1.1.1.205). Catalysed by IMP dehydrogenase: guaB (CLJ_B3576).
Xanthosine 5'-phosphate <=> Xanthine. Xanthosine 5'-phosphate + Diphosphate <=> Xanthine + 5-Phospho-alpha-D-ribose 1-diphosphate (R02142, EC 2.4.2.22, 2.4.2.8). Catalysed by hypoxanthine phosphoribosyltransferase: hpt_1 (CLJ_B3346), hpt_2 (CLJ_B3849); xanthine phosphoribosyltransferase: xpt_1 (CLJ_B0371), xpt_2 (CLJ_B1186).
Xanthosine 5'-phosphate <=> Xanthosine. Xanthosine 5'-phosphate + H2O <=> Xanthosine + Orthophosphate (R02719, EC 3.1.3.5). Catalysed by 5'/3'-nucleotidase: surE (CLJ_B0281).
Xanthosine <=> Xanthine. Xanthosine + Orthophosphate <=> Xanthine + alpha-D-Ribose 1-phosphate (R02297, EC 2.4.2.1). Catalysed by purine-nucleoside phosphorylase: punA (CLJ_B2037); purine/pyrimidine-nucleoside phosphorylase: CLJ_B3453.
L-Asparagine <=> L-Aspartate. ATP + L-Aspartate + Ammonia <=> AMP + Diphosphate + L-Asparagine (R00483, EC 6.3.1.1). Catalysed by aspartate--ammonia ligase: asnA (CLJ_B1606).
L-Asparagine <=> L-Aspartate. L-Asparagine + H2O <=> L-Aspartate + Ammonia (R00485, EC 3.5.1.1). Catalysed by L-asparaginase: ansA (CLJ_B2747).
L-Asparagine <=> L-Aspartate. ATP + L-Aspartate + L-Glutamine + H2O <=> AMP + Diphosphate + L-Asparagine + L-Glutamate (R00578, EC 6.3.5.4). Catalysed by asparagine synthase (glutamine-hydrolysing): CLJ_B2941.
(S)-Lactate <=> Pyruvate. (S)-Lactate + NAD+ <=> Pyruvate + NADH + H+ (R00703, EC 1.1.1.27). Catalysed by L-lactate dehydrogenase: ldh (CLJ_B1617).
Ethanol <=> Acetaldehyde. Ethanol + NAD+ <=> Acetaldehyde + NADH + H+ (R00754, EC 1.1.1.1). Catalysed by acetaldehyde dehydrogenase / alcohol dehydrogenase: adhE (CLJ_B0401).
5-Phosphoribosylamine <=> 5-Phospho-alpha-D-ribose 1-diphosphate. 5-Phosphoribosylamine + Diphosphate + L-Glutamate <=> L-Glutamine + 5-Phospho-alpha-D-ribose 1-diphosphate + H2O (R01072, EC 2.4.2.14). Catalysed by amidophosphoribosyltransferase: purF_1 (CLJ_B3131), purF_2 (CLJ_B3166).
L-Leucine <=> 4-Methyl-2-oxopentanoate. L-Leucine + 2-Oxoglutarate <=> 4-Methyl-2-oxopentanoate + L-Glutamate (R01090, EC 2.6.1.42). Catalysed by branched-chain amino acid aminotransferase: ilvE, CLJ_B2983.
Butanoyl-CoA <=> Crotonoyl-CoA. Butanoyl-CoA + FAD <=> FADH2 + Crotonoyl-CoA (R01175, EC 1.3.8.1). Catalysed by butyryl-CoA dehydrogenase: bcd (CLJ_B3471).
Phenyllactate <=> Phenylpyruvate. Phenyllactate + NAD+ <=> Phenylpyruvate + NADH + H+ (R01370, EC 1.1.1.110). Catalysed by aromatic 2-oxoacid reductase: CLJ_B3564.
beta-D-Glucose <=> beta-D-Glucose 6-phosphate. ATP + beta-D-Glucose <=> ADP + beta-D-Glucose 6-phosphate (R01600, EC 2.7.1.2). Catalysed by glucokinase: CLJ_B1711.
Apo-[acyl-carrier protein] <=> Acyl-carrier protein. CoA + Apo-[acyl-carrier protein] <=> Adenosine 3',5'-bisphosphate + Acyl-carrier protein (R01625, EC 2.7.8.7). Catalysed by holo-[acyl-carrier protein] synthase: acpS (CLJ_B3704).
alpha-D-Glucose <=> alpha-D-Glucose 6-phosphate. ATP + alpha-D-Glucose <=> ADP + alpha-D-Glucose 6-phosphate (R01786, EC 2.7.1.2). Catalysed by glucokinase: CLJ_B1711.
(R,R)-Butane-2,3-diol <=> (R)-Acetoin. (R,R)-Butane-2,3-diol + NAD+ <=> (R)-Acetoin + NADH + H+ (R02946, EC 1.1.1.4). Catalysed by (R,R)-butanediol dehydrogenase / meso-butanediol dehydrogenase / diacetyl reductase: CLJ_B2427.
(S)-3-Hydroxybutanoyl-CoA <=> Crotonoyl-CoA. (S)-3-Hydroxybutanoyl-CoA <=> Crotonoyl-CoA + H2O (R03026, EC 4.2.1.150). Catalysed by short-chain-enoyl-CoA hydratase: crt (CLJ_B3474).
(S)-2-Methylbutanoyl-CoA <=> 2-Methylbut-2-enoyl-CoA. (S)-2-Methylbutanoyl-CoA + Acceptor <=> 2-Methylbut-2-enoyl-CoA + Reduced acceptor (R03172, EC 1.3.8.1). Catalysed by butyryl-CoA dehydrogenase: bcd.
(R)-3-(4-Hydroxyphenyl)lactate <=> 3-(4-Hydroxyphenyl)pyruvate. (R)-3-(4-Hydroxyphenyl)lactate + NAD+ <=> 3-(4-Hydroxyphenyl)pyruvate + NADH + H+ (R03337, EC 1.1.1.110). Catalysed by aromatic 2-oxoacid reductase: CLJ_B3564.
5-Phosphoribosylamine <=> 5'-Phosphoribosylglycinamide. ATP + 5-Phosphoribosylamine + Glycine <=> ADP + Orthophosphate + 5'-Phosphoribosylglycinamide (R04144, EC 6.3.4.13). Catalysed by phosphoribosylamine---glycine ligase: purD (CLJ_B3127).
5'-Phosphoribosylglycinamide <=> 5'-Phosphoribosyl-N-formylglycinamide. 10-Formyltetrahydrofolate + 5'-Phosphoribosylglycinamide <=> Tetrahydrofolate + 5'-Phosphoribosyl-N-formylglycinamide (R04325, EC 2.1.2.2). Catalysed by phosphoribosylglycinamide formyltransferase 1: purN (CLJ_B3129).
5'-Phosphoribosyl-N-formylglycinamide <=> 2-(Formamido)-N1-(5'-phosphoribosyl)acetamidine. ATP + 5'-Phosphoribosyl-N-formylglycinamide + L-Glutamine + H2O <=> ADP + Orthophosphate + 2-(Formamido)-N1-(5'-phosphoribosyl)acetamidine + L-Glutamate (R04463, EC 6.3.5.3). Catalysed by phosphoribosylformylglycinamidine synthase: CLJ_B2810.
2-(Formamido)-N1-(5'-phosphoribosyl)acetamidine <=> Aminoimidazole ribotide. ATP + 2-(Formamido)-N1-(5'-phosphoribosyl)acetamidine <=> ADP + Orthophosphate + Aminoimidazole ribotide (R04208, EC 6.3.3.1). Catalysed by phosphoribosylformylglycinamidine cyclo-ligase: purM (CLJ_B3130).
5-Carboxyamino-1-(5-phospho-D-ribosyl)imidazole <=> 1-(5-Phospho-D-ribosyl)-5-amino-4-imidazolecarboxylate (R07405, EC 5.4.99.18). Catalysed by 5-(carboxyamino)imidazole ribonucleotide mutase: purE (CLJ_B3133).
1-(5-Phospho-D-ribosyl)-5-amino-4-imidazolecarboxylate <=> 1-(5'-Phosphoribosyl)-5-amino-4-(N-succinocarboxamide)-imidazole. ATP + 1-(5-Phospho-D-ribosyl)-5-amino-4-imidazolecarboxylate + L-Aspartate <=> ADP + Orthophosphate + 1-(5'-Phosphoribosyl)-5-amino-4-(N-succinocarboxamide)-imidazole (R04591, EC 6.3.2.6). Catalysed by phosphoribosylaminoimidazole-succinocarboxamide synthase: purC (CLJ_B3132).
1-(5'-Phosphoribosyl)-5-amino-4-(N-succinocarboxamide)-imidazole <=> 1-(5'-Phosphoribosyl)-5-amino-4-imidazolecarboxamide. 1-(5'-Phosphoribosyl)-5-amino-4-(N-succinocarboxamide)-imidazole <=> Fumarate + 1-(5'-Phosphoribosyl)-5-amino-4-imidazolecarboxamide (R04559, EC 4.3.2.2). Catalysed by adenylosuccinate lyase: purB (CLJ_B2620).
1-(5'-Phosphoribosyl)-5-amino-4-imidazolecarboxamide <=> 1-(5'-Phosphoribosyl)-5-formamido-4-imidazolecarboxamide. 10-Formyltetrahydrofolate + 1-(5'-Phosphoribosyl)-5-amino-4-imidazolecarboxamide <=> Tetrahydrofolate + 1-(5'-Phosphoribosyl)-5-formamido-4-imidazolecarboxamide (R04560, EC 2.1.2.3). Catalysed by phosphoribosylaminoimidazolecarboxamide formyltransferase / IMP cyclohydrolase: purH.
Phenyllactate <=> (R)-Phenyllactyl-CoA. (E)-Cinnamoyl-CoA + Phenyllactate <=> trans-Cinnamate + (R)-Phenyllactyl-CoA (R07796, EC 2.8.3.17). Catalysed by cinnamoyl-CoA:phenyllactate CoA-transferase: fldA (CLJ_B3572).
meso-2,3-Butanediol <=> (S)-Acetoin. meso-2,3-Butanediol + NAD+ <=> (S)-Acetoin + NADH + H+ (R10504, EC 1.1.1.-). Catalysed by (R,R)-butanediol dehydrogenase / meso-butanediol dehydrogenase / diacetyl reductase: CLJ_B2427.
Links Sinigrin and Sinigrin-6-phosphate. Sinigrin + Protein N(pi)-phospho-L-histidine <=> Sinigrin-6-phosphate + Protein histidine (R13791, EC 2.7.1.-). Catalysed by beta-glucoside PTS system EIICBA component: CLJ_B0726.
UDP-glucose <=> D-Glucose 1-phosphate. UTP + D-Glucose 1-phosphate <=> Diphosphate + UDP-glucose (R00289, EC 2.7.7.9). Catalysed by UTP--glucose-1-phosphate uridylyltransferase: galU (CLJ_B3379).
Sucrose <=> D-Fructose. Sucrose + H2O <=> D-Fructose + D-Glucose (R00801, EC 3.2.1.20). Catalysed by alpha-glucosidase: CLJ_B1712.
Enzyme N6-(dihydrolipoyl)lysine + NAD+ <=> Enzyme N6-(lipoyl)lysine + NADH + H+ (R07618, EC 1.8.1.4). Catalysed by dihydrolipoyl dehydrogenase: CLJ_B0772, acoL.
Sinigrin-6-phosphate + H2O <=> Allyl isothiocyanate + Sulfate + D-Glucose 6-phosphate (R13792, EC 3.2.1.86). Catalysed by 6-phospho-beta-glucosidase: CLJ_B1242.

[Other genes on the map]
ppdK (CLJ_B3198): pyruvate, phosphate dikinase [K01006; EC 2.7.9.1]
plsX (CLJ_B2681): fatty acid/phospholipid synthesis protein PlsX [K03621; EC 2.3.1.274]

[Modules complete in this genome]
Cysteine biosynthesis, serine => cysteine (M00021)
Pantothenate biosynthesis, valine/L-aspartate => pantothenate (M00119)
Threonine biosynthesis, aspartate => homoserine => threonine (M00018)

[Related pathways]
Glycolysis / Gluconeogenesis; Citrate cycle (TCA cycle); Pentose phosphate pathway; Ascorbate and aldarate metabolism; Ubiquinone and other terpenoid-quinone biosynthesis; Arginine biosynthesis; Purine metabolism; Alanine, aspartate and glutamate metabolism; Glycine, serine and threonine metabolism; Monobactam biosynthesis; Cysteine and methionine metabolism; Valine, leucine and isoleucine degradation; Valine, leucine and isoleucine biosynthesis; Lysine biosynthesis; Histidine metabolism; Tryptophan metabolism; Phenylalanine, tyrosine and tryptophan biosynthesis; Novobiocin biosynthesis; Phosphonate and phosphinate metabolism; Cyanoamino acid metabolism; Starch and sucrose metabolism; Streptomycin biosynthesis; Polyketide sugar unit biosynthesis; Acarbose and validamycin biosynthesis; Glycerophospholipid metabolism; Glyoxylate and dicarboxylate metabolism; Butanoate metabolism; Riboflavin metabolism; Pantothenate and CoA biosynthesis; Porphyrin metabolism; Terpenoid backbone biosynthesis
